AGORA2 Bifidobacterium dentium JCM 1195 DSM 20436: Histidine metabolism
Organism: Bifidobacterium dentium JCM 1195 DSM 20436
10 reactions and 10 genes.

- ATP + 5-Phospho-alpha-D-ribose 1-diphosphate => Diphosphate + 1-(5-Phosphoribosyl)-ATP in the cytosol. ATP phosphoribosyltransferase (EC 2.4.2.17), encoded by hisG.
- Water + 1-(5-Phosphoribosyl)-ATP => proton + Diphosphate + 1-(5-Phosphoribosyl)-AMP in the cytosol. phosphoribosyl-ATP pyrophosphatase (EC 3.6.1.31), encoded by hisI and BBDE_RS05775.
- Water + 1-(5-Phosphoribosyl)-AMP => 1-(5-Phosphoribosyl)-5-[(5-phosphoribosylamino)methylideneamino]imidazole-4-carboxamide in the cytosol. phosphoribosyl-AMP cyclohydrolase (EC 3.5.4.19), encoded by hisI and BBDE_RS05775.
- 1-(5-Phosphoribosyl)-5-[(5-phosphoribosylamino)methylideneamino]imidazole-4-carboxamide <=> 5-[(5-phospho-1-deoxyribulos-1-ylamino)methylideneamino]-1-(5-phosphoribosyl)imidazole-4-carboxamide in the cytosol. 1-(5-phosphoribosyl)-5-[(5-phosphoribosylamino)methylideneamino)imidazole-4-carboxamide isomerase (EC 5.3.1.16), encoded by priA.
- L-glutamine + 5-[(5-phospho-1-deoxyribulos-1-ylamino)methylideneamino]-1-(5-phosphoribosyl)imidazole-4-carboxamide => 5-Amino-1-(5-Phospho-D-ribosyl)imidazole-4-carboxamide + D-erythro-1-(Imidazol-4-yl)glycerol 3-phosphate + L-glutamate + proton in the cytosol. Imidazole-glycerol-3-phosphate synthase (EC 2.4.2.-), encoded by hisF and hisH.
- D-erythro-1-(Imidazol-4-yl)glycerol 3-phosphate => Water + 3-(Imidazol-4-yl)-2-oxopropyl phosphate in the cytosol. imidazoleglycerol-phosphate dehydratase (EC 4.2.1.19), encoded by hisB.
- 2-Oxoglutarate + L-Histidinol phosphate <=> L-glutamate + 3-(Imidazol-4-yl)-2-oxopropyl phosphate in the cytosol. Histidinol-phosphate aminotransferase (EC 2.6.1.9), encoded by BBDE_RS07620 and unknown gene.
- L-Histidinol + Nicotinamide adenine dinucleotide <=> proton + L-Histidinal + Nicotinamide adenine dinucleotide - reduced in the cytosol. L-histidinol:NAD+ oxidoreductase, encoded by hisD.
- Water + L-Histidinal + Nicotinamide adenine dinucleotide => 2 proton + L-histidine + Nicotinamide adenine dinucleotide - reduced in the cytosol. L-histidinal:NAD+ oxidoreductase, encoded by hisD.
- Water + imidazole-4-acetaldehyde + Nicotinamide adenine dinucleotide => 2 proton + imidazol-4-ylacetate + Nicotinamide adenine dinucleotide - reduced in the cytosol. Imidazole Acetaldeyde Dehydrogenase (EC 1.2.1.3), encoded by BBDE_RS10160.